# Cardiolipin Biosynthesis CL(18:4(6Z,9Z,12Z,15Z)/18:1(9Z)/16:1(9Z)/18:1(9Z)) (SMP0219662)

Organism: Homo sapiens
Category: Metabolite Pathway / Metabolic

## Description
Cardiolipin (CL) is an important component of the inner mitochondrial membrane where it constitutes about 20% of the total lipid composition. It is essential for the optimal function of numerous enzymes that are involved in mitochondrial energy metabolism (Wikipedia). Cardiolipin biosynthesis occurs mainly in the mitochondria, but there also exists an alternative synthesis route for CDP-diacylglycerol that takes place in the endoplasmic reticulum. This second route may supplement this pathway. All membrane-localized enzymes are coloured dark green in the image. First, dihydroxyacetone phosphate (or glycerone phosphate) from glycolysis is used by the cytosolic enzyme glycerol-3-phosphate dehydrogenase [NAD(+)] to synthesize sn-glycerol 3-phosphate. Second, the mitochondrial outer membrane enzyme glycerol-3-phosphate acyltransferase esterifies an acyl-group to the sn-1 position of sn-glycerol 3-phosphate to form 1-acyl-sn-glycerol 3-phosphate (lysophosphatidic acid or LPA). Third, the enzyme 1-acyl-sn-glycerol-3-phosphate acyltransferase converts LPA into phosphatidic acid (PA or 1,2-diacyl-sn-glycerol 3-phosphate) by esterifying an acyl-group to the sn-2 position of the glycerol backbone. PA is then transferred to the inner mitochondrial membrane to continue cardiolipin synthesis. Fourth, magnesium-dependent phosphatidate cytidylyltransferase catalyzes the conversion of PA into CDP-diacylglycerol. Fifth, CDP-diacylglycerol--glycerol-3-phosphate 3-phosphatidyltransferase synthesizes phosphatidylglycerophosphate (PGP). Sixth, phosphatidylglycerophosphatase and protein-tyrosine phosphatase dephosphorylates PGP to form phosphatidylglycerol (PG). Last, cardiolipin synthase catalyzes the synthesis of cardiolipin by transferring a phosphatidyl group from a second CDP-diacylglycerol to PG. It requires a divalent metal cation cofactor.

## Reactions among these elements
1. Dihydroxyacetone phosphate + NADH => Glycerol 3-phosphate + NAD; catalysed by Glycerol-3-phosphate dehydrogenase [NAD(+)], cytoplasmic (GPD1)
2. Stearidonoyl-CoA + Glycerol 3-phosphate => Coenzyme A + LysoPA(18:4(6Z,9Z,12Z,15Z)/0:0); catalysed by Glycerol-3-phosphate acyltransferase (GPAM)

## Proteins
Glycerol-3-phosphate dehydrogenase [NAD(+)], cytoplasmic (GPD1, P21695); 1-Acyl-sn-glycerol-3-phosphate acyltransferase epsilon (AGPAT5, Q9NUQ2); Phosphatidate cytidylyltransferase 2 (CDS2, O95674); CDP-diacylglycerol--glycerol-3-phosphate 3-phosphatidyltransferase, mitochondrial (PGS1, Q32NB8); Phosphatidylglycerophosphatase and protein-tyrosine phosphatase 1 (PTPMT1, Q8WUK0); Cardiolipin synthase (CRLS1, Q9UJA2); Glycerol-3-phosphate acyltransferase

## Genes in the diagram
GPAM

## Metabolites
CDP-DG(16:1(9Z)/18:1(9Z)); Coenzyme A; Cytidine monophosphate; Cytidine triphosphate; Dihydroxyacetone phosphate; Glycerol 3-phosphate; Hydrogen Ion; LysoPA(18:4(6Z,9Z,12Z,15Z)/0:0); NAD; NADH; Oleoyl-CoA; PA(18:4(6Z,9Z,12Z,15Z)/18:1(9Z)); PG(16:0/16:0); Phosphate; Pyrophosphate; Stearidonoyl-CoA; Water

## References
PMID 16678169, PMID 21173190, PMID 22409430, PMID 16460752, PMID 24549054, PMID 7772607, PMID 14702039, PMID 17974005